One subsystem of KBase model GCF_000747315.1, a genome-scale metabolic model of Corynebacterium ureicelerivorans: 19 reactions and 17 genes.
The model file names no subsystems; reactions are grouped by the subsystem or pathway that their identifiers have in BiGG, VMH, KEGG or MetaCyc, so a group may be only a fragment of its pathway.

1. L-arogenate:NADP+ oxidoreductase, EC 1.3.1.78, 1.3.1.79
   NADP + Pretyrosine → NADPH + CO2 + L-Tyrosine  (cytosol)
   Genes: CUREI_RS00490
   KEGG R00733

2. ATP:shikimate 3-phosphotransferase, EC 2.7.1.71
   ATP + Shikimate ⇌ ADP + H+ + 3-phosphoshikimate  (cytosol)
   Genes: CUREI_RS06465
   KEGG R02412

3. Phosphoenolpyruvate:3-phosphoshikimate 5-O-(1-carboxyvinyl)-transferase, EC 2.5.1.19
   Phosphoenolpyruvate + 3-phosphoshikimate ⇌ Phosphate + 5-O--1-Carboxyvinyl-3-phosphoshikimate  (cytosol)
   Genes: CUREI_RS02410
   KEGG R03460

4. 5-O-(1-Carboxyvinyl)-3-phosphoshikimate phosphate-lyase (chorismate-forming), EC 4.2.3.5
   5-O--1-Carboxyvinyl-3-phosphoshikimate → Phosphate + Chorismate  (cytosol)
   Genes: CUREI_RS06470
   KEGG R01714

5. Chorismate pyruvate-lyase (amino-accepting), EC 4.1.3.27
   L-Glutamine + Chorismate → Pyruvate + L-Glutamate + H+ + Anthranilate  (cytosol)
   Genes: CUREI_RS11000 and CUREI_RS11005
   KEGG R00986

6. N-(5-Phospho-D-ribosyl)anthranilate:pyrophosphate phosphoribosyl-transferase, EC 2.4.2.18
   Anthranilate + PRPP → PPi + H+ + N-5-phosphoribosyl-anthranilate  (cytosol)
   Genes: CUREI_RS11010
   KEGG R01073

7. N-(5-Phospho-beta-D-ribosyl)anthranilate ketol-isomerase, EC 5.3.1.24
   N-5-phosphoribosyl-anthranilate ⇌ 1-(2-carboxyphenylamino)-1-deoxyribulose 5-phosphate  (cytosol)
   Genes: CUREI_RS11015
   KEGG R03509

8. 1-(2-Carboxyphenylamino)-1-deoxy-D-ribulose-5-phosphate carboxy-lyase(cyclizing), EC 4.1.1.48
   H+ + 1-(2-carboxyphenylamino)-1-deoxyribulose 5-phosphate → H2O + CO2 + Indoleglycerol phosphate  (cytosol)
   Genes: CUREI_RS11015 and CUREI_RS07520
   KEGG R03508

9. (1S,2R)-1-C-(indol-3-yl)glycerol 3-phosphate D-glyceraldehyde-3-phosphate-lyase, EC 4.1.2.8, 4.2.1.20
   Indoleglycerol phosphate ⇌ Glyceraldehyde3-phosphate + indol  (cytosol)
   Genes: CUREI_RS11020 and CUREI_RS11025
   KEGG R02340

10. L-serine hydro-lyase (adding indole; L-tryptophan-forming), EC 4.2.1.122, 4.2.1.20
   L-Serine + indol → H2O + L-Tryptophan  (cytosol)
   Genes: CUREI_RS11020 and CUREI_RS11025
   KEGG R00674

11. chorismate pyruvate-lyase (amino-accepting; anthranilate-forming), EC 4.1.3.27
   NH3 + Chorismate → H2O + Pyruvate + H+ + Anthranilate  (cytosol)
   Genes: CUREI_RS11000 and CUREI_RS11005
   KEGG R00985

12. Chorismate pyruvatemutase, EC 5.4.99.5
   Chorismate → Prephenate  (cytosol)
   KEGG R01715

13. prephenate hydro-lyase (decarboxylating; phenylpyruvate-forming), EC 4.2.1.51, 4.2.1.91
   H+ + Prephenate → H2O + CO2 + Phenylpyruvate  (cytosol)
   Genes: CUREI_RS10335
   KEGG R01373

14. L-arogenate:2-oxoglutarate aminotransferase, EC 2.6.1.57, 2.6.1.78
   Oxaloacetate + Pretyrosine ⇌ L-Aspartate + Prephenate  (cytosol)
   Genes: CUREI_RS03935
   KEGG R01731

15. Shikimate:NADP+ 3-oxidoreductase, EC 1.1.1.25, 1.1.1.282
   NADP + Shikimate ⇌ NADPH + H+ + 3-Dehydroshikimate  (cytosol)
   Genes: CUREI_RS06480
   KEGG R02413

16. Phosphoenolpyruvate:D-erythrose-4-phosphate C-(1-carboxyvinyl)transferase (phosphate hydrolysing, 2-carboxy-2-oxoethyl-forming), EC 2.5.1.54, 4.1.2.15
   H2O + Phosphoenolpyruvate + D-Erythrose4-phosphate → Phosphate + DAHP  (cytosol)
   Genes: CUREI_RS07810
   KEGG R01826

17. 2-Dehydro-3-deoxy-D-arabino-heptonate 7-phosphate phosphate-lyase (cyclyzing), EC 4.2.3.4
   DAHP → Phosphate + 5-Dehydroquinate  (cytosol)
   Genes: CUREI_RS06460
   KEGG R03083

18. 3-Dehydroquinate hydro-lyase, EC 4.2.1.10
   5-Dehydroquinate → H2O + 3-Dehydroshikimate  (cytosol)
   Genes: CUREI_RS06455
   KEGG R03084

19. L-arogenate:NAD+ oxidoreductase, EC 1.3.1.43, 1.3.1.79
   NAD + Pretyrosine → NADH + CO2 + L-Tyrosine  (cytosol)
   Genes: CUREI_RS00490
   KEGG R00732

Subsystem: Phenylalanine, tyrosine and tryptophan biosynthesis